One subsystem of SRR9219827.asm1 (Gibbons-Lab/2021_microbiome_course_data), a genome-scale metabolic model of an organism or community that the file does not name: 14 reactions and 14 genes.
The model file names no subsystems; reactions are grouped by the subsystem or pathway that their identifiers have in BiGG, VMH, KEGG or MetaCyc, so a group may be only a fragment of its pathway.

reaction | equation | compartment | EC | gene rule | PMID
Sedoheptulose 1,7-bisphosphate D-glyceraldehyde-3-phosphate-lyase | Sedoheptulose 1,7-bisphosphate ⇌ Dihydroxyacetone phosphate + D-Erythrose 4-phosphate | cytosol | 4.1.2.13 | k141_25_24 | -
Transaldolase | Glyceraldehyde 3-phosphate + Sedoheptulose 7-phosphate ⇌ D-Erythrose 4-phosphate + D-Fructose 6-phosphate | cytosol | 2.2.1.2 | k141_14_31 | -
Transketolase | D-Erythrose 4-phosphate + D-Xylulose 5-phosphate ⇌ D-Fructose 6-phosphate + Glyceraldehyde 3-phosphate | cytosol | 2.2.1.1 | k141_14_32 | -
Transketolase | Alpha-D-Ribose 5-phosphate + D-Xylulose 5-phosphate ⇌ Glyceraldehyde 3-phosphate + Sedoheptulose 7-phosphate | cytosol | 2.2.1.1 | k141_14_32 | -
Glucose 6-phosphate dehydrogenase | D-Glucose 6-phosphate + Nicotinamide adenine dinucleotide phosphate ⇌ 6-phospho-D-glucono-1,5-lactone + H+ + Nicotinamide adenine dinucleotide phosphate - reduced | cytosol | 1.1.1.363, 1.1.1.49 | k141_29_191 | -
6-phosphogluconolactonase | 6-phospho-D-glucono-1,5-lactone + H2O → 6-Phospho-D-gluconate + H+ | cytosol | 3.1.1.31 | k141_20_28 or k141_29_193 | -
6-phosphogluconate dehydratase | 6-Phospho-D-gluconate → 2-Dehydro-3-deoxy-D-gluconate 6-phosphate + H2O | cytosol | 4.2.1.12 | k141_19_53 or k141_29_85 | -
2-dehydro-3-deoxy-phosphogluconate aldolase | 2-Dehydro-3-deoxy-D-gluconate 6-phosphate → Glyceraldehyde 3-phosphate + Pyruvate | cytosol | 4.1.2.14, 4.1.2.55 | - | -
Phosphogluconate dehydrogenase | 6-Phospho-D-gluconate + Nicotinamide adenine dinucleotide phosphate → CO2 + Nicotinamide adenine dinucleotide phosphate - reduced + D-Ribulose 5-phosphate | cytosol | 1.1.1.351, 1.1.1.44 | k141_29_188 or k141_33_133 | -
Ribulose 5-phosphate 3-epimerase | D-Ribulose 5-phosphate ⇌ D-Xylulose 5-phosphate | cytosol | 5.1.3.1 | k141_14_74 | -
Phosphoketolase (xylulose-5-phosphate utilizing) | Phosphate + D-Xylulose 5-phosphate → Acetyl phosphate + Glyceraldehyde 3-phosphate + H2O | cytosol | - | k141_29_252 | -
Ribose-5-phosphate isomerase | Alpha-D-Ribose 5-phosphate ⇌ D-Ribulose 5-phosphate | cytosol | 5.3.1.6 | k141_33_301 | -
Glucose 6 phosphate isomerase | D-Glucose 6-phosphate ⇌ Beta D glucose 6 phosphate | cytosol | 5.1.3.15, 5.3.1.9 | k141_33_169 | -
Beta-D-Glucose-6-phosphate NADP+ 1-oxoreductase | Beta D glucose 6 phosphate + Nicotinamide adenine dinucleotide phosphate → 6-phospho-D-glucono-1,5-lactone + H+ + Nicotinamide adenine dinucleotide phosphate - reduced | cytosol | 1.1.1.363, 1.1.1.49 | k141_29_191 | -

Subsystem: Pentose phosphate pathway